# Styrene degradation - Sphingobium sp. YBL2
KEGG pathway syb00643
Organism: Sphingobium sp. YBL2 (Prokaryotes > Bacteria > Alphaproteobacteria > Sphingobium)
Projected from a reference pathway through KEGG orthologs, so not all of it need apply to this organism.
Only part of this genome's gene assignments is listed here.
Class: Metabolism > Xenobiotics biodegradation and metabolism

Reactions
* Homogentisate => 4-Maleylacetoacetate. Homogentisate + Oxygen <=> 4-Maleylacetoacetate (R02519, EC 1.13.11.5). Catalysed by homogentisate 1,2-dioxygenase: TZ53_09235.
* 4-Maleylacetoacetate <=> 4-Fumarylacetoacetate (R03181, EC 5.2.1.2). Catalysed by maleylacetoacetate isomerase: TZ53_09245.
* 4-Fumarylacetoacetate => Fumarate + Acetoacetate. Acetoacetate + Fumarate <=> 4-Fumarylacetoacetate + H2O (R01364, EC 3.7.1.2). Catalysed by fumarylacetoacetase: TZ53_09240.
* 3-Vinylcatechol => 2-Hydroxy-6-oxoocta-2,4,7-trienoate. 3-Vinylcatechol + Oxygen <=> 2-Hydroxy-6-oxoocta-2,4,7-trienoate (R05404, EC 1.13.11.2). Catalysed by catechol 2,3-dioxygenase: TZ53_09055, TZ53_23480.
